Limonene and pinene degradation in Comamonas kerstersii
Subsystem of 225992.5 (emmamglass/ProbioticsAndWomensHealth), a genome-scale metabolic model of Comamonas kerstersii. It holds 9 reactions and 10 genes.
The model file names no subsystems; reactions are grouped by the subsystem or pathway that their identifiers have in BiGG, VMH, KEGG or MetaCyc, so a group may be only a fragment of its pathway.
The model names genes by KEGG entries, such as cke:B5M06_14100. These are probably homologs, not this organism's own genes.

1. cis-2-Methyl-5-isopropylhexa-2,5-dienoyl-CoA hydro-lyase, EC 4.2.1.17
   cis-2-Methyl-5-isopropylhexa-2,5-dienoyl-CoA + H2O ⇌ 3-Hydroxy-2,6-dimethyl-5-methylene-heptanoyl-CoA  (cytosol)
   Genes: cke:B5M06_14100 or atu:Atu3505 or cke:B5M06_08615 or ack:C380_15600

2. trans-2-Methyl-5-isopropylhexa-2,5-dienoyl-CoA hydro-lyase, EC 4.2.1.17
   trans-2-Methyl-5-isopropylhexa-2,5-dienoyl-CoA + H2O ⇌ 3-Hydroxy-2,6-dimethyl-5-methylene-heptanoyl-CoA  (cytosol)
   Genes: cke:B5M06_14100 or atu:Atu3505 or cke:B5M06_08615 or ack:C380_15600

3. limonene,NADPH:oxygen oxidoreductase, EC 1.14.13.107
   (+)-Limonene + NADPH + O2 + H+ → Limonene oxide + H2O + NADP  (cytosol)
   Genes: sphb:EP837_02941

4. (S)-limonene,NADH:oxygen oxidoreductase, EC 1.14.13.107
   Limonene + NADH + O2 + H+ → (4S)-Limonene-1,2-epoxide + H2O + NAD  (cytosol)
   Genes: sphb:EP837_02941

5. Limonene 1,2-Monooxygenase, EC 1.14.13.107
   NADH + O2 + H+ + (+)-Limonene → H2O + NAD + Limonene oxide  (cytosol)
   Genes: sphb:EP837_02941

6. (S)-limonene,NADPH:oxygen oxidoreductase, EC 1.14.13.107
   NADPH + O2 + H+ + Limonene → H2O + NADP + (4S)-Limonene-1,2-epoxide  (cytosol)
   Genes: sphb:EP837_02941

7. 4-isopropenyl-7-methyloxepan-2-one lactonohydrolase, EC 3.1.1.83
   (4S,7R)-4-Isopropenyl-7-methyl-2-oxo-oxepanone + H2O → (3S)-6-Hydroxy-3-isopropenyl-heptanoate + H+  (cytosol)
   Genes: kphy:AOZ06_24390 or lmoi:VV02_08280 or paut:Pdca_38290

8. Perillyl-alcohol:NAD+ oxidoreductase, EC 1.1.1.144
   Perillyl alcohol + NAD ⇌ Perillaldehyde + NADH + H+  (cytosol)
   Genes: ag:AAC25032

9. Aldehyde:NAD+ oxidoreductase, EC 1.2.1.3
   H2O + NAD + Perillaldehyde ⇌ Perillic acid + NADH + 2 H+  (cytosol)
   Genes: bxe:Bxe_A0172

Genes: cke:B5M06_14100, atu:Atu3505, cke:B5M06_08615, ack:C380_15600, sphb:EP837_02941, kphy:AOZ06_24390, lmoi:VV02_08280, paut:Pdca_38290, ag:AAC25032, bxe:Bxe_A0172